Pathway: Naphthalene degradation - Saccharolobus islandicus L.D.8.5
KEGG pathway sii00626
Organism: Saccharolobus islandicus L.D.8.5 (Prokaryotes > Archaea > Thermoproteota > Saccharolobus)
Projected from a reference pathway through KEGG orthologs, so not all of it need apply to this organism.
Only part of this genome's gene assignments is listed here.
Class: Metabolism > Xenobiotics biodegradation and metabolism

Reactions:
  1-Hydroxymethylnaphthalene => 1-Naphthaldehyde. 1-Hydroxymethylnaphthalene + NAD+ <=> 1-Naphthaldehyde + NADH + H+ (R06917, EC 1.1.1.1). Catalysed by alcohol dehydrogenase, propanol-preferring: LD85_0297, LD85_0423, LD85_0979.
  (2-Naphthyl)methanol => 2-Naphthaldehyde. (2-Naphthyl)methanol + NAD+ <=> 2-Naphthaldehyde + NADH + H+ (R06927, EC 1.1.1.1). Catalysed by alcohol dehydrogenase, propanol-preferring: LD85_0297, LD85_0423, LD85_0979.
